Pantothenate and CoA biosynthesis in Limosilactobacillus reuteri subsp. rodentium
Subsystem of Lactobacillus reuteri 100-23 (Tjmoutinho/Lactobacillus), a genome-scale metabolic model of Limosilactobacillus reuteri subsp. rodentium. It holds 11 reactions and 7 genes.
The model file names no subsystems; reactions are grouped by the subsystem or pathway that their identifiers have in BiGG, VMH, KEGG or MetaCyc, so a group may be only a fragment of its pathway.

- ATP + PAN <=> ADP + H+ + 4-phosphopantothenate in the cytosol. ATP:pantothenate 4'-phosphotransferase (EC 2.7.1.33), encoded by 349123_._13_._peg_._1577 or 349123_._13_._peg_._1577.
- CTP + L-Cysteine + 4-phosphopantothenate => PPi + CMP + 2 H+ + (R)-4'-Phosphopantothenoyl-L-cysteine in the cytosol. (R)-4'-Phosphopantothenate:L-cysteine ligase (EC 6.3.2.5), encoded by 349123_._13_._peg_._965.
- ATP + N-Pantothenoylcysteine <=> ADP + H+ + (R)-4'-Phosphopantothenoyl-L-cysteine in the cytosol. ATP:pantothenate 4'-phosphotransferase (EC 2.7.1.33), encoded by 349123_._13_._peg_._1577.
- H+ + (R)-4'-Phosphopantothenoyl-L-cysteine => CO2 + Phosphopantetheine in the cytosol. N-[(R)-4'-Phosphopantothenoyl]-L-cysteine carboxy-lyase (EC 4.1.1.36), encoded by 349123_._13_._peg_._965 and 349123_._13_._peg_._965.
- ATP + Phosphopantetheine <=> PPi + Dephospho-CoA in the cytosol. ATP:pantetheine-4'-phosphate adenylyltransferase (EC 2.7.7.3), encoded by 349123_._13_._peg_._700.
- ATP + Dephospho-CoA => ADP + CoA + H+ in the cytosol. ATP:dephospho-CoA 3'-phosphotransferase (EC 2.7.1.24), encoded by 349123_._13_._peg_._1107.
- ATP + Pantetheine <=> ADP + H+ + Phosphopantetheine in the cytosol. ATP:pantothenate 4'-phosphotransferase (EC 2.7.1.33, 2.7.1.34), encoded by 349123_._13_._peg_._1577.
- ATP + L-Cysteine + 4-phosphopantothenate => PPi + AMP + 2 H+ + (R)-4'-Phosphopantothenoyl-L-cysteine in the cytosol. (R)-4'-Phosphopantothenate:L-cysteine ligase (EC 6.3.2.5, 6.3.2.51), encoded by 349123_._13_._peg_._965.
- NADP + Pantoate <=> NADPH + H+ + 2-Dehydropantoate in the cytosol. (R)-Pantoate:NADP+ 2-oxidoreductase (EC 1.1.1.169), encoded by (349123_._13_._peg_._1785 or 349123_._13_._peg_._400) or (349123_._13_._peg_._1785 or 349123_._13_._peg_._400).
- H2O + 3-Methyl-2-oxobutanoate + 5-10-Methylenetetrahydrofolate <=> Tetrahydrofolate + 2-Dehydropantoate in the cytosol. 5,10-Methylenetetrahydrofolate:3-methyl-2-oxobutanoate hydroxymethyltransferase (EC 2.1.2.11), encoded by 349123_._13_._peg_._2020.
- CoA + apo-ACP => Adenosine 3-5-bisphosphate + ACP in the cytosol. CoA:apo-[acyl-carrier-protein] pantetheinephosphotransferase (EC 2.7.8.-, 2.7.8.7), no gene assigned.

Genes: 349123_._13_._peg_._965, 349123_._13_._peg_._1107, 349123_._13_._peg_._700, 349123_._13_._peg_._1577, 349123_._13_._peg_._1785, 349123_._13_._peg_._400, 349123_._13_._peg_._2020